Peptidoglycan biosynthesis in Lentilactobacillus hilgardii DSM 20176 = ATCC 8290
Subsystem of Lactobacillus hilgardii DSM 20176 = ATCC 8290 (Tjmoutinho/Lactobacillus), a genome-scale metabolic model of Lentilactobacillus hilgardii DSM 20176 = ATCC 8290. It holds 7 reactions and 5 genes.
The model file names no subsystems; reactions are grouped by the subsystem or pathway that their identifiers have in BiGG, VMH, KEGG or MetaCyc, so a group may be only a fragment of its pathway.

1. UDP-N-acetylmuramoyl-L-alanyl-D-glutamate:L-lysine gamma-ligase (ADP-forming), EC 6.3.2.7
   ATP + L-Lysine + UDP-N-acetylmuramoyl-L-alanyl-D-glutamate <-> ADP + Phosphate + H+ + UDP-N-acetylmuramoyl-L-alanyl-D-glutamyl-L-lysine  (cytosol)
   Genes: 1423757_._3_._peg_._1802

2. Undecaprenyl-diphosphate phosphohydrolase, EC 3.6.1.27
   H2O + Bactoprenyl diphosphate -> Phosphate + 2 H+ + Undecaprenylphosphate  (cytosol)

3. UDPMurAc(oyl-L-Ala-D-gamma-Glu-L-Lys-D-Ala-D-Ala):undecaprenyl-phosphate phospho-N-acetylmuramoyl-pentapeptide-transferase, EC 2.7.8.13
   Undecaprenylphosphate + UDPMurAc(oyl-L-Ala-D-gamma-Glu-L-Lys-D-Ala-D-Ala) <-> UMP + MurAc(oyl-L-Ala-D-gamma-Glu-L-Lys-D-Ala-D-Ala)-diphospho- undecaprenol  (cytosol)
   Genes: 1423757_._3_._peg_._2044

4. UDP-N-acetylmuramoyl-L-alanyl-gamma-D-glutamyl-meso-2,6-diaminopimeloyl-D-alanyl-D-alanine:undecaprenyl-phosphate phospho-N-acetylmuramoyl-pentapeptide-transferase, EC 2.7.8.13
   Undecaprenylphosphate + UDP-N-acetylmuramoyl-L-alanyl-D-glutamyl-6-carboxy-L-lysyl-D-alanyl- D-alanine <-> UMP + Undecaprenyl-diphospho-N-acetylmuramoyl-L-alanyl-D-glutamyl-meso-2-6-diaminopimeloyl-D-alanyl-D-alanine  (cytosol)
   Genes: 1423757_._3_._peg_._2044

5. UDP-N-acetyl-D-glucosamine:undecaprenyl-diphospho-N-acetylmuramoyl-L-alanyl-gamma-D-glutamyl-meso-2,6-diaminopimeloyl-D-alanyl-D-alanine 4-beta-N-acetylglucosaminlytransferase, EC 2.4.1.227
   UDP-N-acetylglucosamine + Undecaprenyl-diphospho-N-acetylmuramoyl-L-alanyl-D-glutamyl-meso-2-6-diaminopimeloyl-D-alanyl-D-alanine <-> UDP + Undecaprenyl-diphospho-N-acetylmuramoyl--N-acetylglucosamine-L-ala-D-glu-meso-2-6-diaminopimeloyl-D-ala-D-ala  (cytosol)
   Genes: 1423757_._3_._peg_._2042

6. UDP-N-acetyl-D-glucosamine:N-acetyl-alpha-D-muramyl(oyl-L-Ala-gamma-D-Glu-L-Lys-D-Ala-D-Ala)-diphosphoundecaprenol 4-beta-N-acetylglucosaminlytransferase, EC 2.4.1.227
   UDP-N-acetylglucosamine + MurAc(oyl-L-Ala-D-gamma-Glu-L-Lys-D-Ala-D-Ala)-diphospho- undecaprenol <-> UDP + Undecaprenyl-diphospho-N-acetylmuramoyl-(N-acetylglucosamine)-L-alanyl-gamma-D-glutamyl-L-lysyl-D-alanyl-D-alanine  (cytosol)
   Genes: 1423757_._3_._peg_._2042

7. Undecaprenyl-diphospho-N-acetylmuramoyl-(N-acetylglucosamine)-L-alanyl-gamma-D-glutamyl-L-lysyl-D-alanyl-D-alanine:ammonia ligase (ADP-forming), EC 6.3.5.-
   ATP + NH3 + Undecaprenyl-diphospho-N-acetylmuramoyl-(N-acetylglucosamine)-L-alanyl-gamma-D-glutamyl-L-lysyl-D-alanyl-D-alanine -> ADP + Phosphate + H+ + Undecaprenyl-diphospho-N-acetylmuramoyl-(N-acetylglucosamine)-L-alanyl-D-isoglutaminyl-L-lysyl-D-alanyl-D-alanine  (cytosol)
   Genes: 1423757_._3_._peg_._1244 or 1423757_._3_._peg_._1811

Genes: 1423757_._3_._peg_._2042, 1423757_._3_._peg_._2044, 1423757_._3_._peg_._1802, 1423757_._3_._peg_._1244, 1423757_._3_._peg_._1811